Lactobacillus sakei strain RI-493 (Tjmoutinho/Lactobacillus): Folate biosynthesis
Organism: Latilactobacillus sakei
9 reactions and 7 genes.
The model file names no subsystems; reactions are grouped by the subsystem or pathway that their identifiers have in BiGG, VMH, KEGG or MetaCyc, so a group may be only a fragment of its pathway.

1. ATP:2-amino-4-hydroxy-6-hydroxymethyl-7,8-dihydropteridine 6'-pyrophosphotransferase (rxn02503_c), EC 2.7.6.3
   ATP + 6-hydroxymethyl dihydropterin <=> AMP + H+ + 2-Amino-4-hydroxy-6-hydroxymethyl-7-8-dihydropteridinediphosphate  (cytosol)
   Genes: 1599__SBML_DOTASBML_DOT__peg_._95

2. 2-amino-4-hydroxy-6-hydroxymethyl-7,8-dihydropteridine-diphosphate:4-aminobenzoate 2-amino-4-hydroxydihydropteridine-6-methenyltransferase (rxn02201_c), EC 2.5.1.15
   ABEE + 2-Amino-4-hydroxy-6-hydroxymethyl-7-8-dihydropteridinediphosphate => PPi + H+ + Dihydropteroate  (cytosol)
   Genes: 1599__SBML_DOTASBML_DOT__peg_._92

3. 2-amino-4-hydroxy-6-hydroxymethyl-7,8-dihydropteridine:4-aminobenzoate 2-amino-4-hydroxydihydropteridine-6-methenyltransferase (rxn02200_c), EC 2.5.1.15
   ABEE + 6-hydroxymethyl dihydropterin <=> H2O + Dihydropteroate  (cytosol)
   Genes: 1599__SBML_DOTASBML_DOT__peg_._92

4. 7,8-dihydropteroate:L-glutamate ligase (ADP-forming) (rxn01603_c), EC 6.3.2.12, 6.3.2.17
   ATP + L-Glutamate + Dihydropteroate => ADP + Phosphate + H+ + Dihydrofolate  (cytosol)
   Genes: (1599__SBML_DOTASBML_DOT__peg_._1664 or 1599__SBML_DOTASBML_DOT__peg_._93) and (1599__SBML_DOTASBML_DOT__peg_._1664 or 1599__SBML_DOTASBML_DOT__peg_._93)

5. GTP 8,9-hydrolase (rxn00302_c), EC 3.5.4.16
   H2O + GTP => Formamidopyrimidine nucleoside triphosphate  (cytosol)
   Genes: 1599__SBML_DOTASBML_DOT__peg_._94 or (1599__SBML_DOTASBML_DOT__peg_._1469 or 1599__SBML_DOTASBML_DOT__peg_._42)

6. formamidopyrimidine nucleoside triphosphate amidohydrolase (rxn03419_c), EC 3.5.4.16
   H2O + Formamidopyrimidine nucleoside triphosphate <=> Formate + H+ + 2,5-Diaminopyrimidine nucleoside triphosphate  (cytosol)
   Genes: 1599__SBML_DOTASBML_DOT__peg_._94 or (1599__SBML_DOTASBML_DOT__peg_._1469 or 1599__SBML_DOTASBML_DOT__peg_._42)

7. 2,5-Diaminopyrimidine nucleoside triphosphate mutase (rxn03421_c), EC 3.5.4.16
   2,5-Diaminopyrimidine nucleoside triphosphate <=> 2,5-Diamino-6-(5'-triphosphoryl-3',4'-trihydroxy-2'-oxopentyl)- amino-4-oxopyrimidine  (cytosol)
   Genes: 1599__SBML_DOTASBML_DOT__peg_._94 or (1599__SBML_DOTASBML_DOT__peg_._1469 or 1599__SBML_DOTASBML_DOT__peg_._42)

8. 2-Amino-4-hydroxy-6-(erythro-1,2,3-trihydroxypropyl) dihydropteridine triphosphate hydrolase (rxn03174_c), EC 3.5.4.16
   2,5-Diamino-6-(5'-triphosphoryl-3',4'-trihydroxy-2'-oxopentyl)- amino-4-oxopyrimidine => H2O + 7,8-Dihydroneopterin 3'-triphosphate  (cytosol)
   Genes: 1599__SBML_DOTASBML_DOT__peg_._94 or (1599__SBML_DOTASBML_DOT__peg_._1469 or 1599__SBML_DOTASBML_DOT__peg_._42)

9. Tetrahydrofolate:L-glutamate gamma-ligase (ADP-forming) (rxn00689_c), EC 6.3.2.17
   ATP + L-Glutamate + Tetrahydrofolate => ADP + Phosphate + H+ + THF-L-glutamate  (cytosol)
   Genes: (1599__SBML_DOTASBML_DOT__peg_._1664 or 1599__SBML_DOTASBML_DOT__peg_._93) and (1599__SBML_DOTASBML_DOT__peg_._1664 or 1599__SBML_DOTASBML_DOT__peg_._93)

Genes: 1599__SBML_DOTASBML_DOT__peg_._92, 1599__SBML_DOTASBML_DOT__peg_._94, 1599__SBML_DOTASBML_DOT__peg_._1469, 1599__SBML_DOTASBML_DOT__peg_._42, 1599__SBML_DOTASBML_DOT__peg_._95, 1599__SBML_DOTASBML_DOT__peg_._1664, 1599__SBML_DOTASBML_DOT__peg_._93